Alanine, aspartate and glutamate metabolism - Arthrobacter sp. TES
KEGG pathway artt00250
Organism: Arthrobacter sp. TES (Prokaryotes > Bacteria > Actinomycetota > Arthrobacter)
Projected from a reference pathway through KEGG orthologs, so not all of it need apply to this organism.
Only part of this genome's gene assignments is listed here.
Class: Metabolism > Amino acid metabolism

## GABA (gamma-Aminobutyrate) shunt (module M00027, partly present)
1. L-Glutamate => 4-Aminobutanoate. Reaction R00261.
2. 4-Aminobutanoate <=> Succinate semialdehyde. 4-Aminobutanoate + 2-Oxoglutarate <=> Succinate semialdehyde + L-Glutamate (R01648, EC 2.6.1.19). Catalysed by 4-aminobutyrate aminotransferase / (S)-3-amino-2-methylpropionate transaminase / 5-aminovalerate transaminase: gabT (IG195_12755).
3. Succinate semialdehyde => Succinate. Succinate semialdehyde + NAD+ + H2O <=> Succinate + NADH + H+ (R00713, EC 1.2.1.16). Catalysed by succinate-semialdehyde dehydrogenase / glutarate-semialdehyde dehydrogenase: IG195_02060, IG195_19525. Alternatively: Succinate semialdehyde + NADP+ + H2O <=> Succinate + NADPH + H+ (R00714, EC 1.2.1.16, 1.2.1.79). Catalysed by succinate-semialdehyde dehydrogenase / glutarate-semialdehyde dehydrogenase: IG195_02060, IG195_19525.

## Further reactions
L-Glutamate <=> Ammonia + 2-Oxoglutarate. L-Glutamate + NAD+ + H2O <=> 2-Oxoglutarate + Ammonia + NADH + H+ (R00243, EC 1.4.1.2). Catalysed by glutamate dehydrogenase: IG195_14625.
L-Glutamate <=> Ammonia + 2-Oxoglutarate. L-Glutamate + NADP+ + H2O <=> 2-Oxoglutarate + Ammonia + NADPH + H+ (R00248, EC 1.4.1.13, 1.4.1.4). Catalysed by glutamate dehydrogenase (NADP+): gdhA (IG195_11900); glutamate synthase (NADPH) large chain: gltB (IG195_18900).
L-Glutamine + 2-Oxoglutarate => L-Glutamate. 2 L-Glutamate + NADP+ <=> L-Glutamine + 2-Oxoglutarate + NADPH + H+ (R00114, EC 1.4.1.13). Catalysed by glutamate synthase (NADPH) large chain: gltB.
L-Glutamate => L-Glutamine. ATP + L-Glutamate + Ammonia <=> ADP + Orthophosphate + L-Glutamine (R00253, EC 6.3.1.2). Catalysed by glutamine synthetase: IG195_05630.
L-Glutamine => Ammonia + L-Glutamate. L-Glutamine + H2O <=> L-Glutamate + Ammonia (R00256, EC 3.5.1.2, 6.3.5.5). Catalysed by carbamoyl-phosphate synthase large subunit: carB (IG195_16785); carbamoyl-phosphate synthase small subunit: carA (IG195_16780); phosphoribosylformylglycinamidine synthase subunit PurQ / glutaminase: purQ (IG195_05140).
L-Glutamine => Carbamoyl phosphate. 2 ATP + L-Glutamine + HCO3- + H2O <=> 2 ADP + Orthophosphate + L-Glutamate + Carbamoyl phosphate (R00575, EC 6.3.5.5). Catalysed by carbamoyl-phosphate synthase large subunit: carB; carbamoyl-phosphate synthase small subunit: carA.
2-Oxoglutaramate => 2-Oxoglutarate. 2-Oxoglutaramate + H2O <=> 2-Oxoglutarate + Ammonia (R00269, EC 3.5.1.111). Catalysed by 2-oxoglutaramate amidase: IG195_19615.
L-Glutamine => D-Glucosamine 6-phosphate. L-Glutamine + D-Fructose 6-phosphate <=> L-Glutamate + D-Glucosamine 6-phosphate (R00768, EC 2.6.1.16). Catalysed by glutamine---fructose-6-phosphate transaminase (isomerizing): glmS (IG195_10785), glmS (IG195_13565).
L-Alanine <=> Pyruvate. L-Alanine + 2-Oxoglutarate <=> Pyruvate + L-Glutamate (R00258, EC 2.6.1.2). Catalysed by alanine-synthesizing transaminase: IG195_10565, IG195_13920.
Pyruvate => L-Alanine. L-Alanine + NAD+ + H2O <=> Pyruvate + Ammonia + NADH + H+ (R00396, EC 1.4.1.1). Catalysed by alanine dehydrogenase: ald (IG195_09455), ald (IG195_15875), ald (IG195_22090).
L-Aspartate <=> Oxaloacetate. L-Aspartate + 2-Oxoglutarate <=> Oxaloacetate + L-Glutamate (R00355, EC 2.6.1.1). Catalysed by aspartate aminotransferase: IG195_13195.
L-Aspartate => Oxaloacetate. L-Aspartate + H2O + Oxygen <=> Oxaloacetate + Ammonia + Hydrogen peroxide (R00357, EC 1.4.3.16). Catalysed by L-aspartate oxidase: nadB (IG195_15335).
L-Aspartate => Fumarate. L-Aspartate <=> Fumarate + Ammonia (R00490, EC 4.3.1.1). Catalysed by aspartate ammonia-lyase: aspA (IG195_09765).
N6-(1,2-Dicarboxyethyl)-AMP => Fumarate. N6-(1,2-Dicarboxyethyl)-AMP <=> Fumarate + AMP (R01083, EC 4.3.2.2). Catalysed by adenylosuccinate lyase: purB (IG195_09295).
N-(L-Arginino)succinate => Fumarate. N-(L-Arginino)succinate <=> Fumarate + L-Arginine (R01086, EC 4.3.2.1). Catalysed by argininosuccinate lyase: argH (IG195_00720).
